Cardiolipin Biosynthesis CL(12:0/14:1(9Z)/20:1(13Z)/20:1(13Z)) (SMP0005974, PW006772)

Organism: Saccharomyces cerevisiae
Category: Metabolite Pathway / Metabolic

Description
The biosynthesis of cardiolipin (CL) begins in the endoplasmic reticulum. Glycerone phosphate interacts with an NADPH resulting in the release of NADP and glycerol 3-phosphate. Glycerol 3-phosphate reacts with glycerol-3-phosphate O-acyltransferase resulting in the release of 1-acyl-sn-glycerol 3-phosphate (lysophosphatidic acid or LysoPA). The resulting compound reacts with an acyl-CoA via lysophosphatidate acyltransferase, resulting in the release of a phosphatidic acid (PA or 1,2-diacyl-sn-glycerol 3-phosphate). Phosphatidic acid is transported to the mitochondrial outer membrane. Once in, it gets transported into the mitochondrial inner membrane. The phosphatidic acid reacts with cytidine triphosphate through a phosphatidate cytidyltransferase resulting in the release of a CDP-diacylglycerol (CDP-DG). The resulting compound reacts with a glycerol 3-phosphate through a CDP-diacylglycerol-glycerol-3-phosphate 3-phosphatidyltransferase resulting in the release of cytidine monophosphate and phosphatidylglycerophosphate (PGP). PGP reacts with phosphatidylglycerophosphatase GEP4 resulting in the release of phosphatidylglycerol (PG). PG reacts with a CDP-DG through a cardiolipin synthase resulting in the release of CL and cytidine monophosphate. Cardiolipin remodelling begins with the removal of an acyl chain to form 1-monolysocardiolipin (1-MLCL) via the lipase Cld1p. This is followed by the enzyme Taz1p transferring an acyl chain from a phospholipid (e.g. phosphatidylcholine) to reform cardiolipin.

Steps
1. Hydrogen Ion + Glycerone phosphate + NADPH => NADP + Glycerol 3-phosphate
2. (2E)-Hexadecenoyl-CoA + Glycerol 3-phosphate => Coenzyme A + 1-palmitoylglycerol 3-phosphate; catalyst: Glycerol-3-phosphate O-acyltransferase (GPT2, SCT1)
3. Palmityl-CoA + 1-palmitoylglycerol 3-phosphate => Coenzyme A + PA(12:0/14:1(9Z)); catalyst: oleoyl-CoA: lysophosphatidate acyltransferase (LOA1, ALE1, TGL4, SLC1, TGL5)
4. Transport: PA(12:0/14:1(9Z)) [Mitochondrial Outer Membrane] => PA(12:0/14:1(9Z)) [Inner Membrane]; transporter: Ups1/Mdm35p heterodimer (UPS1, MDM35)
5. Transport: PA(12:0/14:1(9Z)) [Endoplasmic Reticulum] => PA(12:0/14:1(9Z)) [Mitochondrial Outer Membrane]; transporter: ERMES COMPLEX (MMM1, MDM12, MDM10, MDM34)
6. PA(12:0/14:1(9Z)) + Cytidine triphosphate + Hydrogen Ion => CDP-DG(12:0/14:1(9Z)) + Pyrophosphate; catalyst: Phosphatidate cytidylyltransferase (CDS1, TAM41); EC 2.7.7.41
7. CDP-DG(12:0/14:1(9Z)) + Glycerol 3-phosphate => Cytidine monophosphate + PGP(16:0/16:0) + Hydrogen Ion; catalyst: CDP-diacylglycerol--glycerol-3-phosphate 3-phosphatidyltransferase (PGS1); EC 2.7.8.5
8. Water + PGP(16:0/16:0) => PG(16:0/16:0) + Phosphate; catalyst: Phosphatidylglycerophosphatase GEP4, mitochondrial (GEP4); EC 3.1.3.27
9. PG(16:0/16:0) + CDP-DG(20:1(13Z)/20:1(13Z)) => Cytidine monophosphate + Hydrogen Ion + CL(12:0/14:1(9Z)/20:1(13Z)/20:1(13Z)); catalyst: Cardiolipin synthase (CMP-forming) (CRD1); EC 2.7.8.41
10. CL(12:0/14:1(9Z)/20:1(13Z)/20:1(13Z)) => CL(12:0/14:1(9Z)/20:1(13Z)/20:1(13Z)) (the change is not specified)
11. CL(12:0/14:1(9Z)/20:1(13Z)/20:1(13Z)) => 1-MLCL(0:0/12:0/14:1(9Z)/20:1(13Z)); catalyst: lipase Cldp1 (CENPK1137D_3078)
12. 1-MLCL(0:0/12:0/14:1(9Z)/20:1(13Z)) => 2-MLCL(16:0/16:0/16:0/0:0)
13. 2-MLCL(16:0/16:0/16:0/0:0) => 2-MLCL(16:0/16:0/16:0/0:0) (the change is not specified)
14. 2-MLCL(16:0/16:0/16:0/0:0) => CL(12:0/14:1(9Z)/20:1(13Z)/20:1(13Z)); catalyst: transacylase Taz1p (CENPK1137D_1833)

Proteins
Glycerol-3-phosphate O-acyltransferase 2 (GPT2, P36148); Glycerol-3-phosphate O-acyltransferase 1 (SCT1, P32784); acyl-CoA:lyso-phospholipid acyltransferase (ALE1, Q08548); Probable 1-acyl-sn-glycerol-3-phosphate acyltransferase (SLC1, P33333); Lipase 4 (TGL4, P36165); Lysophosphatidic acid:oleoyl-CoA acyltransferase 1 (LOA1, Q06508); Lipase 5 (TGL5, Q12043); CDP-diacylglycerol--glycerol-3-phosphate 3-phosphatidyltransferase (PGS1, P25578); Phosphatidate cytidylyltransferase, mitochondrial (TAM41, P53230); Phosphatidylglycerophosphatase GEP4, mitochondrial (GEP4, P38812); Protein UPS1, mitochondrial (UPS1, Q05776); Mitochondrial distribution and morphology protein 34 (MDM34, P53083); Phosphatidate cytidylyltransferase (CDS1, P38221); Mitochondrial distribution and morphology protein 35 (MDM35, O60200); Maintenance of mitochondrial morphology protein 1 (MMM1, P41800); Mitochondrial distribution and morphology protein 10 (MDM10, P18409); Mitochondrial distribution and morphology protein 12 (MDM12, Q92328); Cardiolipin synthase (CMP-forming) (CRD1, Q07560); lipase Cldp1 (CENPK1137D_3078, N1P9W4); transacylase Taz1p (CENPK1137D_1833, N1NWI7)

Metabolites
(2E)-Hexadecenoyl-CoA; 1-MLCL(0:0/12:0/14:1(9Z)/20:1(13Z)); 1-palmitoylglycerol 3-phosphate; 2-MLCL(16:0/16:0/16:0/0:0); CDP-DG(12:0/14:1(9Z)); CDP-DG(20:1(13Z)/20:1(13Z)); CL(12:0/14:1(9Z)/20:1(13Z)/20:1(13Z)); Coenzyme A; Cytidine monophosphate; Cytidine triphosphate; Glycerol 3-phosphate; Glycerone phosphate; Hydrogen Ion; NADP; NADPH; PA(12:0/14:1(9Z)); PG(16:0/16:0); PGP(16:0/16:0); Palmityl-CoA; Phosphate; Pyrophosphate; Water

References
PMID 8196651, PMID 7961476, PMID 15210723, PMID 7476212, PMID 8789261, PMID 9169874, PMID 11544256, PMID 8196765, PMID 24374639, PMID 7608137, PMID 1332308, PMID 8972579, PMID 8203164